Biotin metabolism in Helicobacter pylori GAM114Ai
Subsystem of AGORA2 Helicobacter pylori GAM114Ai, a genome-scale metabolic model of Helicobacter pylori GAM114Ai, version 2.01. It holds 8 reactions and 7 genes.
Reactions are grouped by the subsystem they have in other AGORA2 strains.

reaction | equation | compartment | EC | gene rule | PMID
AOXSr: 8-amino-7-oxononanoate synthase | L-alanine + proton + Pimeloyl-CoA <-> 8-Amino-7-oxononanoate + Carbon dioxide + Coenzyme A | cytoplasm | 2.3.1.47 | - | -
AMAOTr: adenosylmethionine-8-amino-7-oxononanoate transaminase | 8-Amino-7-oxononanoate + S-Adenosyl-L-methionine <-> S-Adenosyl-4-methylthio-2-oxobutanoate + 7,8-Diaminononanoate | cytoplasm | 2.6.1.62 | 1159024.3.1475.peg | -
DBTS: dethiobiotin synthase | ATP + Carbon dioxide + 7,8-Diaminononanoate -> ADP + Dethiobiotin + 3 proton + hydrogenphosphate | cytoplasm | 6.3.3.3 | 1159024.3.1345.peg | -
BTS4: Biotin synthase | S-Adenosyl-L-methionine + Dethiobiotin + Sulfur -> Biotin + 5-Deoxyadenosine + proton + L-methionine | cytoplasm | 2.8.1.6 | 1159024.3.1451.peg | -
BSORx: Biotin sulfoxide reductase | d-biotin d-sulfoxide + proton + Nicotinamide adenine dinucleotide - reduced -> Biotin + Water + Nicotinamide adenine dinucleotide | cytoplasm | 1.-.-.- | HMPREF1396_RS06705 | -
BSORy: Biotin sulfoxide reductase | d-biotin d-sulfoxide + proton + Nicotinamide adenine dinucleotide phosphate - reduced -> Biotin + Water + Nicotinamide adenine dinucleotide phosphate | cytoplasm | 1.-.-.- | HMPREF1396_RS06705 | -
BTNCLi: biotin-carboxyl-carrier-protein:carbon-dioxide ligase (ADP-forming) | Holocarboxylase (biotin covalent bound to Lys residue of apoC) + ATP + Bicarbonate -> ADP + Carboxybiotin-carboxyl-carrier protein + proton + hydrogenphosphate | cytoplasm | - | unknown gene and HMPREF1396_RS02620 and unknown gene and HMPREF1396_RS02625 | -
MALCOAMT: Malonyl-CoA methyltransferase BioC | S-Adenosyl-L-methionine + Malonyl-CoA -> S-Adenosyl-L-homocysteine + Malonyl-CoA methyl ester | cytoplasm | 2.1.1.197 | 1159024.3.1071_2.peg | -

Genes: 1159024.3.1475.peg, HMPREF1396_RS06705, HMPREF1396_RS02620, HMPREF1396_RS02625, 1159024.3.1451.peg, 1159024.3.1345.peg, 1159024.3.1071_2.peg